Transport, extracellular in Staphylococcus aureus CN79 (part 1 of 2)
Subsystem of AGORA2 Staphylococcus aureus CN79, a genome-scale metabolic model of Staphylococcus aureus CN79, version 2.01. It holds 192 reactions and 147 genes.

reaction | equation | compartment | EC | gene rule | PMID
2OBUTt2r: 2-Oxobutanoate transport via proton symport, reversible | 2-Oxobutanoate [extracellular space] + H+ [extracellular space] <-> 2-Oxobutanoate [cytosol] + H+ [cytosol] | several | - | - | -
ACALDt: Acetaldehyde Reversible Transport | Acetaldehyde [extracellular space] <-> Acetaldehyde [cytosol] | several | - | - | -
ACGApts: N-Acetyl-D-glucosamine transport via PEP:Pyr PTS | N-acetyl-D-glucosamine [extracellular space] + Phosphoenolpyruvate [cytosol] -> N-acetyl-D-glucosamine 6-phosphate(2-) [cytosol] + Pyruvate [cytosol] | several | 2.7.1.69 | (CN79_RS05475 or CN79_RS12385) and unknown gene and CN79_RS09235 and (CN79_RS05475 or CN79_RS12385) | -
ACNAMabc: N-acetylneuraminic acid uptake via ABC transporter | N-acetylneuraminate [extracellular space] + ATP [cytosol] + H2O [cytosol] -> N-acetylneuraminate [cytosol] + ADP [cytosol] + H+ [cytosol] + phosphate [cytosol] | several | - | - | -
ACTNdiff: R acetoin diffusion | (R)-Acetoin [extracellular space] <-> (R)-Acetoin [cytosol] | several | - | - | -
ACtr: acetate transporter | Acetate [extracellular space] <-> Acetate [cytosol] | several | - | - | -
ADNCNT3tc: Adenosine Transport Cnt3 | Adenosine [extracellular space] + H+ [extracellular space] <-> Adenosine [cytosol] + H+ [cytosol] | several | - | CN79_RS06745 | -
AKGt2r: 2-oxoglutarate reversible transport via symport | 2-Oxoglutarate [extracellular space] + H+ [extracellular space] <-> 2-Oxoglutarate [cytosol] + H+ [cytosol] | several | - | CN79_RS17320 | -
ALAASPabc: L-alanyl-L-aspartate transport via ABC system | L-alanyl-L-aspartate [extracellular space] + ATP [cytosol] + H2O [cytosol] -> ADP [cytosol] + L-alanyl-L-aspartate [cytosol] + H+ [cytosol] + phosphate [cytosol] | several | - | (CN79_RS08770 or CN79_RS08790) or (CN79_RS08800 or CN79_RS08760) or (CN79_RS08785 or CN79_RS08765) or CN79_RS16070 or (CN79_RS05100 or CN79_RS08775 or CN79_RS08780) | -
ALAGLNabc: L-alanyl-L-glutamine transport via ABC system | L-alanyl-L-glutamine [extracellular space] + ATP [cytosol] + H2O [cytosol] -> ADP [cytosol] + L-alanyl-L-glutamine [cytosol] + H+ [cytosol] + phosphate [cytosol] | several | - | (CN79_RS08770 or CN79_RS08790) or (CN79_RS08800 or CN79_RS08760) or (CN79_RS08785 or CN79_RS08765) or CN79_RS16070 or (CN79_RS08780 or CN79_RS08775 or CN79_RS05100) | -
ALAGLUabc: L-alanyl-L-glutamate transport via ABC system | L-alanyl-L-glutamate [extracellular space] + ATP [cytosol] + H2O [cytosol] -> ADP [cytosol] + L-alanyl-L-glutamate [cytosol] + H+ [cytosol] + phosphate [cytosol] | several | - | (CN79_RS08770 or CN79_RS08790) or (CN79_RS08760 or CN79_RS08800) or (CN79_RS08765 or CN79_RS08785) or CN79_RS16070 or (CN79_RS05100 or CN79_RS08780 or CN79_RS08775) | -
ALAGLYabc: L-alanylglycine transport via ABC system | L-alanylglycine [extracellular space] + ATP [cytosol] + H2O [cytosol] -> ADP [cytosol] + L-alanylglycine [cytosol] + H+ [cytosol] + phosphate [cytosol] | several | - | (CN79_RS08790 or CN79_RS08770) or (CN79_RS08760 or CN79_RS08800) or (CN79_RS08785 or CN79_RS08765) or CN79_RS16070 or (CN79_RS08775 or CN79_RS08780 or CN79_RS05100) | -
ALAHISabc: L-alanyl-L-histidine transport via ABC system | L-alanyl-L-histidine [extracellular space] + ATP [cytosol] + H2O [cytosol] -> ADP [cytosol] + L-alanyl-L-histidine [cytosol] + H+ [cytosol] + phosphate [cytosol] | several | - | (CN79_RS08790 or CN79_RS08770) or (CN79_RS08760 or CN79_RS08800) or (CN79_RS08785 or CN79_RS08765) or CN79_RS16070 or (CN79_RS05100 or CN79_RS08780 or CN79_RS08775) | -
ALALEUabc: L-alanyl-L-leucine transport via ABC system | L-alanyl-L-leucine [extracellular space] + ATP [cytosol] + H2O [cytosol] -> ADP [cytosol] + L-alanyl-L-leucine [cytosol] + H+ [cytosol] + phosphate [cytosol] | several | - | (CN79_RS08770 or CN79_RS08790) or (CN79_RS08760 or CN79_RS08800) or (CN79_RS08785 or CN79_RS08765) or CN79_RS16070 or (CN79_RS05100 or CN79_RS08780 or CN79_RS08775) | -
ALAPAT4te: Transport of Alanine via Pat4 | L-alanine [extracellular space] <-> L-alanine [cytosol] | several | - | 1242970.3.1631.peg or 1242970.3.2384.peg | -
ALATHRabc: L-alanyl-L-threonine transport via ABC system | L-alanyl-L-threonine [extracellular space] + ATP [cytosol] + H2O [cytosol] -> ADP [cytosol] + L-alanyl-L-threonine [cytosol] + H+ [cytosol] + phosphate [cytosol] | several | - | (CN79_RS08790 or CN79_RS08770) or (CN79_RS08800 or CN79_RS08760) or (CN79_RS08785 or CN79_RS08765) or CN79_RS16070 or (CN79_RS05100 or CN79_RS08775 or CN79_RS08780) | -
ALAt2: L-alanine transport in via proton symport | L-alanine [extracellular space] + H+ [extracellular space] -> L-alanine [cytosol] + H+ [cytosol] | several | - | CN79_RS10610 | -
ALAt4: Alanine-Sodium Symporter | L-alanine [extracellular space] + Sodium [extracellular space] -> L-alanine [cytosol] + Sodium [cytosol] | several | - | CN79_RS08880 | -
ARBTpts: arbutin transport via PEP:Pyr PTS | Arbutin [extracellular space] + Phosphoenolpyruvate [cytosol] -> Arbutin 6-phosphate [cytosol] + Pyruvate [cytosol] | several | - | unknown gene and CN79_RS09235 and unknown genes | -
ARBabc: L-arabinose transport via ABC system | L-arabinose [extracellular space] + ATP [cytosol] + H2O [cytosol] -> ADP [cytosol] + L-arabinose [cytosol] + H+ [cytosol] + phosphate [cytosol] | several | 3.6.3.17 | CN79_RS04980 | -
ARGabc: L-arginine transport via ABC system | L-arginine [extracellular space] + ATP [cytosol] + H2O [cytosol] -> ADP [cytosol] + L-arginine [cytosol] + H+ [cytosol] + phosphate [cytosol] | several | 3.6.3.21 | 1242970.3.1796_30.peg | -
r1667: Y+Lat2 Utilized Transport | L-arginine [extracellular space] + Ornithine [cytosol] <-> L-arginine [cytosol] + Ornithine [extracellular space] | several | - | 1242970.3.1103.peg or 1242970.3.2615.peg | -
ARSENBabc: arsenobetaine transport in via ABC system | Arsenobetaine [extracellular space] + ATP [cytosol] + H2O [cytosol] -> ADP [cytosol] + Arsenobetaine [cytosol] + H+ [cytosol] + phosphate [cytosol] | several | - | unknown gene and CN79_RS07730 and unknown gene | -
ARSENBt2: arsenobetaine transport in via proton symport | Arsenobetaine [extracellular space] + H+ [extracellular space] <-> Arsenobetaine [cytosol] + H+ [cytosol] | several | - | CN79_RS14955 or CN79_RS10575 | -
ASO3t: arsenite transport via diffusion | arsenite [extracellular space] <-> arsenite [cytosol] | several | - | CN79_RS12615 | -
ASO4t: Arsenate transport via permease | arsenate [extracellular space] <-> arsenate [cytosol] | several | - | CN79_RS12615 | -
ASPt2r: L-aspartate reversible transport via proton symport | L-aspartate [extracellular space] + H+ [extracellular space] <-> L-aspartate [cytosol] + H+ [cytosol] | several | - | CN79_RS15680 | -
BTNabc: Biotin transport via ABC system | ATP [cytosol] + Biotin [extracellular space] + H2O [cytosol] -> ADP [cytosol] + Biotin [cytosol] + H+ [cytosol] + phosphate [cytosol] | several | - | 1242970.3.2276_16.peg | -
BZAMt2r: Benzamide transport via proton symport | Benzamide [extracellular space] + H+ [extracellular space] <-> Benzamide [cytosol] + H+ [cytosol] | several | - | - | -
BZte: beta-glucuronidase reaction product export Benzoate | benzoate [cytosol] -> benzoate [extracellular space] | several | - | - | -
CAt4i: Calcium transport via proton antiport, irreversible | calcium(2+) [extracellular space] + H+ [cytosol] -> calcium(2+) [cytosol] + H+ [extracellular space] | several | - | - | -
CD2abc1: cadmium transport out via ABC system | ATP [cytosol] + Cadmium [cytosol] + H2O [cytosol] -> ADP [cytosol] + Cadmium [extracellular space] + H+ [cytosol] + phosphate [cytosol] | several | 3.6.3.3, 3.6.3.46 | CN79_RS16475 | -
CGLYabc: L-cysteinylglycine transport via ABC system | ATP [cytosol] + L-cysteinylglycine [extracellular space] + H2O [cytosol] -> ADP [cytosol] + L-cysteinylglycine [cytosol] + H+ [cytosol] + phosphate [cytosol] | several | - | (CN79_RS08770 or CN79_RS08790) or (CN79_RS08800 or CN79_RS08760) or (CN79_RS08785 or CN79_RS08765) or CN79_RS16070 or (CN79_RS05100 or CN79_RS08775 or CN79_RS08780) | -
CHLabc: choline transport via ABC system | ATP [cytosol] + Choline [extracellular space] + H2O [cytosol] -> ADP [cytosol] + Choline [cytosol] + H+ [cytosol] + phosphate [cytosol] | several | - | (CN79_RS15970 and CN79_RS15985 and CN79_RS15980 and CN79_RS15975) or CN79_RS07735 | -
CHLt2r: choline transport via proton symport, reversible | Choline [extracellular space] + H+ [extracellular space] <-> Choline [cytosol] + H+ [cytosol] | several | - | CN79_RS16835 | -
CHOLabc: Choline ABC transport | ATP [cytosol] + Choline sulfate [extracellular space] + H2O [cytosol] -> ADP [cytosol] + Choline sulfate [cytosol] + H+ [cytosol] + phosphate [cytosol] | several | - | CN79_RS15985 and CN79_RS15980 and CN79_RS15975 and CN79_RS15970 | -
CO2t: CO2 Transporter via Diffusion | CO2 [extracellular space] <-> CO2 [cytosol] | several | - | - | -
COBALTt5: cobalt transport in/out via permease (no H+) | Co2+ [cytosol] <-> Co2+ [extracellular space] | several | - | CN79_RS05350 or CN79_RS15650 | -
CRNabc: L-carnitine transport via ABC system | ATP [cytosol] + L-Carnitine [extracellular space] + H2O [cytosol] -> ADP [cytosol] + L-Carnitine [cytosol] + H+ [cytosol] + phosphate [cytosol] | several | - | CN79_RS15980 and CN79_RS15975 and CN79_RS15985 and CN79_RS15970 | -
CTBTabc: Crotono-betaine ABC transport | ATP [cytosol] + crotonobetaine [extracellular space] + H2O [cytosol] -> ADP [cytosol] + crotonobetaine [cytosol] + H+ [cytosol] + phosphate [cytosol] | several | - | unknown gene and CN79_RS07730 and unknown gene | -
CYSabc: L-cysteine transport via ABC system | ATP [cytosol] + L-cysteine [extracellular space] + H2O [cytosol] -> ADP [cytosol] + L-cysteine [cytosol] + H+ [cytosol] + phosphate [cytosol] | several | 3.6.3.21 | 1242970.3.2361_19.peg | -
CYTDt2: cytidine transport in via proton symport | Cytidine [extracellular space] + H+ [extracellular space] -> Cytidine [cytosol] + H+ [cytosol] | several | - | CN79_RS06745 | -
CYTDt4: Cytidine Transport in via Sodium Symport | Cytidine [extracellular space] + Sodium [extracellular space] -> Cytidine [cytosol] + Sodium [cytosol] | several | - | CN79_RS05680 | -
DACTt3: diacetyl transport out via proton antiport | Diacetyl [cytosol] + H+ [extracellular space] -> Diacetyl [extracellular space] + H+ [cytosol] | several | - | - | -
DADNt2r: deoxyadenosine transport in via proton symport reversible | 2-deoxyadenosine [extracellular space] + H+ [extracellular space] <-> 2-deoxyadenosine [cytosol] + H+ [cytosol] | several | - | CN79_RS06745 and unknown gene | -
DALAt2r: D-Alanine Transport via Proton Symport | D-alanine [extracellular space] + H+ [extracellular space] <-> D-alanine [cytosol] + H+ [cytosol] | several | - | (CN79_RS12225 or CN79_RS15935) or CN79_RS10610 or ((CN79_RS12225 or CN79_RS15935) and unknown gene) | -
DCYTt2r: deoxycytidine transport in via proton symport reversible | Deoxycytidine [extracellular space] + H+ [extracellular space] <-> Deoxycytidine [cytosol] + H+ [cytosol] | several | - | CN79_RS06745 | -
DFDCYTDabc: Gemcitabine (2,2-difluorodeoxycytidine) Purine nucleoside ABC transporter | ATP [cytosol] + Gemcitabine [extracellular space] + H2O [cytosol] -> ADP [cytosol] + Gemcitabine [cytosol] + H+ [cytosol] + phosphate [cytosol] | several | - | - | -
DFDURIte: 2,2-Difluorodeoxyuridine export | 2,2-Difluorodeoxyuridine [cytosol] -> 2,2-Difluorodeoxyuridine [extracellular space] | several | - | - | -
DGSNt2: deoxyguanosine transport in via proton symport | Deoxyguanosine [extracellular space] + H+ [extracellular space] -> Deoxyguanosine [cytosol] + H+ [cytosol] | several | - | CN79_RS06745 | -
DINSt2: deoxyinosine transport in via proton symport | Deoxyinosine [extracellular space] + H+ [extracellular space] -> Deoxyinosine [cytosol] + H+ [cytosol] | several | - | CN79_RS06745 | -
DRIBabc: Deoxyribose transport via ABC system | ATP [cytosol] + 2-deoxy-D-ribose [extracellular space] + H2O [cytosol] -> ADP [cytosol] + 2-deoxy-D-ribose [cytosol] + H+ [cytosol] + phosphate [cytosol] | several | - | CN79_RS05495 and unknown genes | -
DSERt2r: d_Serine transport via proton symport | H+ [extracellular space] + D-serine [extracellular space] <-> H+ [cytosol] + D-serine [cytosol] | several | - | CN79_RS12225 or CN79_RS15935 | -
DURIt2: deoxyuridine transport in via proton symport | Deoxyuridine [extracellular space] + H+ [extracellular space] -> Deoxyuridine [cytosol] + H+ [cytosol] | several | - | CN79_RS06745 | -
D_LACt2: D-Lactate Transport via Proton Symport | H+ [extracellular space] + D-lactate [extracellular space] <-> H+ [cytosol] + D-lactate [cytosol] | several | - | - | -
ETOHt2r: ethanol reversible transport via proton symport | Ethanol [extracellular space] + H+ [extracellular space] <-> Ethanol [cytosol] + H+ [cytosol] | several | - | - | -
F1PPt: Fucose 1-phosphate transport via phosphate antiport | L-Fucose 1-phosphate [extracellular space] + 2 phosphate [cytosol] <-> L-Fucose 1-phosphate [cytosol] + 2 phosphate [extracellular space] | several | - | CN79_RS05020 | -
FE2abc: iron (II) transport via ABC system | ATP [cytosol] + Fe2+ [extracellular space] + H2O [cytosol] -> ADP [cytosol] + Fe2+ [cytosol] + H+ [cytosol] + phosphate [cytosol] | several | - | CN79_RS16595 or CN79_RS16435 | -
FE3abc: iron (III) transport via ABC system | ATP [cytosol] + Fe3+ [extracellular space] + H2O [cytosol] -> ADP [cytosol] + Fe3+ [cytosol] + H+ [cytosol] + phosphate [cytosol] | several | 3.6.3.30 | - | -
FE3t4: iron III transport | Fe3+ [extracellular space] -> Fe3+ [cytosol] | several | - | CN79_RS05830 and CN79_RS05835 | -
FECRMabc: Ferrichrome transport via ABC module | ATP [cytosol] + Ferrichrome [extracellular space] + H2O [cytosol] -> ADP [cytosol] + Ferrichrome [cytosol] + H+ [cytosol] + phosphate [cytosol] | several | - | (CN79_RS07795 and CN79_RS07800 and (CN79_RS07785 or CN79_RS07790)) or (CN79_RS07380 and unknown genes or (CN79_RS14905 and CN79_RS14910) or (CN79_RS14915 or CN79_RS09005 or CN79_RS04560) | -
FEDCabc: iron (III) dicitrate transport via ABC system | ATP [cytosol] + 2 Citrate [extracellular space] + Fe3+ [extracellular space] + H2O [cytosol] -> ADP [cytosol] + 2 Citrate [cytosol] + Fe3+ [cytosol] + H+ [cytosol] + phosphate [cytosol] | several | - | CN79_RS07195 | -
FOLABCCte: Folate Transport by ABCa11 | ATP [cytosol] + Folate [cytosol] + H2O [cytosol] -> ADP [cytosol] + Folate [extracellular space] + H+ [cytosol] + phosphate [cytosol] | several | - | 1242970.3.2214_26.peg or 1242970.3.2216_27.peg | -
FORt2r: formate transport in via proton symport | Formate [extracellular space] + H+ [extracellular space] <-> Formate [cytosol] + H+ [cytosol] | several | - | CN79_RS05640 or CN79_RS15775 | -
FRUpts: D-fructose transport via PEP:Pyr PTS | D-Fructose [extracellular space] + Phosphoenolpyruvate [cytosol] -> D-Fructose 1-phosphate [cytosol] + Pyruvate [cytosol] | several | - | CN79_RS09235 and unknown gene and CN79_RS07625 and CN79_RS07625 and CN79_RS07625 | -
G6Pt6_2: Glucose-6-phosphate transport via phosphate antiport | D-Glucose 6-phosphate [extracellular space] + 2 phosphate [cytosol] -> D-Glucose 6-phosphate [cytosol] + 2 phosphate [extracellular space] | several | - | CN79_RS05020 | -
GALTpts: Galactitol transport via PEP:Pyr PTS | galactitol [extracellular space] + Phosphoenolpyruvate [cytosol] -> Galactitol 1-phosphate [cytosol] + Pyruvate [cytosol] | several | - | CN79_RS05145 and CN79_RS05140 and CN79_RS05150 and CN79_RS09235 and unknown gene | -
GALabc: D-galactose transport via ABC system | ATP [cytosol] + D-Galactose [extracellular space] + H2O [cytosol] -> ADP [cytosol] + D-Galactose [cytosol] + H+ [cytosol] + phosphate [cytosol] | several | 3.6.3.17 | - | -
GAMpts: D-glucosamine transport via PEP:Pyr PTS | D-Glucosamine [extracellular space] + Phosphoenolpyruvate [cytosol] -> D-Glucosamine 6-phosphate [cytosol] + Pyruvate [cytosol] | several | - | unknown gene and CN79_RS09235 | -
GBBTNabc: gbbtn[c] ABC transport | ATP [cytosol] + gamma-butyrobetaine [extracellular space] + H2O [cytosol] -> ADP [cytosol] + gamma-butyrobetaine [cytosol] + H+ [cytosol] + phosphate [cytosol] | several | - | unknown gene and CN79_RS07730 and unknown gene | -
GLCNt2r: D-gluconate transport via proton symport, reversible | D-gluconate [extracellular space] + H+ [extracellular space] <-> D-gluconate [cytosol] + H+ [cytosol] | several | - | CN79_RS16200 | -
GLCabc: D-glucose transport via ABC system | ATP [cytosol] + D-glucose [extracellular space] + H2O [cytosol] -> ADP [cytosol] + D-glucose [cytosol] + H+ [cytosol] + phosphate [cytosol] | several | 3.6.3.17 | CN79_RS04980 | -
GLCpts: D-glucose transport via PEP:Pyr PTS | D-glucose [extracellular space] + Phosphoenolpyruvate [cytosol] -> D-Glucose 6-phosphate [cytosol] + Pyruvate [cytosol] | several | - | ((CN79_RS04910 or CN79_RS16370) and (CN79_RS04910 or CN79_RS10950 or CN79_RS16370) and (CN79_RS16370 or CN79_RS04910)) or ((CN79_RS16370 or CN79_RS04910) and unknown gene and CN79_RS09235 and (CN79_RS04910 or CN79_RS16370) and (CN79_RS04910 or CN79_RS16370 or CN79_RS10950)) or (CN79_RS05125 and CN79_RS05125) | -
GLNabc: L-glutamine transport via ABC system | ATP [cytosol] + L-glutamine [extracellular space] + H2O [cytosol] -> ADP [cytosol] + L-glutamine [cytosol] + H+ [cytosol] + phosphate [cytosol] | several | 3.6.3.21 | 1242970.3.1795_24.peg | -
GLUabc: L-glutamate transport via ABC system | ATP [cytosol] + L-glutamate [extracellular space] + H2O [cytosol] -> ADP [cytosol] + L-glutamate [cytosol] + H+ [cytosol] + phosphate [cytosol] | several | 3.6.3.21 | CN79_RS13050 | -
GLUt2r: L-glutamate transport via proton symport, reversible | L-glutamate [extracellular space] + H+ [extracellular space] <-> L-glutamate [cytosol] + H+ [cytosol] | several | - | CN79_RS15680 | -
GLYASNabc: Glycyl-L-asparagine transport via ABC system | ATP [cytosol] + Glycyl-L-asparagine [extracellular space] + H2O [cytosol] -> ADP [cytosol] + Glycyl-L-asparagine [cytosol] + H+ [cytosol] + phosphate [cytosol] | several | - | (CN79_RS08790 or CN79_RS08770) or (CN79_RS08800 or CN79_RS08760) or (CN79_RS08765 or CN79_RS08785) or CN79_RS16070 or (CN79_RS05100 or CN79_RS08780 or CN79_RS08775) | -
GLYASPabc: Glycyl-L-aspartate transport via ABC system | ATP [cytosol] + Glycyl-L-aspartate [extracellular space] + H2O [cytosol] -> ADP [cytosol] + Glycyl-L-aspartate [cytosol] + H+ [cytosol] + phosphate [cytosol] | several | - | (CN79_RS08770 or CN79_RS08790) or (CN79_RS08800 or CN79_RS08760) or (CN79_RS08765 or CN79_RS08785) or CN79_RS16070 or (CN79_RS08775 or CN79_RS08780 or CN79_RS05100) | -
GLYBabc: Glycine betaine transport via ABC system | ATP [cytosol] + glycine betaine [extracellular space] + H2O [cytosol] -> ADP [cytosol] + glycine betaine [cytosol] + H+ [cytosol] + phosphate [cytosol] | several | - | (unknown gene and CN79_RS07730 and unknown gene) or CN79_RS07730 | -
GLYBt2r: Glycine betaine transport via proton symport, reversible | glycine betaine [extracellular space] + H+ [extracellular space] <-> glycine betaine [cytosol] + H+ [cytosol] | several | - | CN79_RS10575 or CN79_RS14955 | -
GLYC3Pti: glycerol-3-phosphate transport in via proton symport irreversible | Glycerol 3-phosphate [extracellular space] + H+ [extracellular space] -> Glycerol 3-phosphate [cytosol] + H+ [cytosol] | several | - | CN79_RS05795 | -
GLYCYSabc: Gly-Cys ABC transporter | ATP [cytosol] + Gly-Cys [extracellular space] + H2O [cytosol] -> ADP [cytosol] + Gly-Cys [cytosol] + H+ [cytosol] + phosphate [cytosol] | several | - | (CN79_RS08770 or CN79_RS08790) or (CN79_RS08760 or CN79_RS08800) or (CN79_RS08785 or CN79_RS08765) or CN79_RS16070 or (CN79_RS08775 or CN79_RS08780 or CN79_RS05100) | -
GLYCt: Glycerol Transport via Channel | Glycerol [cytosol] <-> Glycerol [extracellular space] | several | - | CN79_RS10315 | -
GLYGLNabc: Glycyl-L-glutamine transport via ABC system | ATP [cytosol] + Glycyl-L-glutamine [extracellular space] + H2O [cytosol] -> ADP [cytosol] + Glycyl-L-glutamine [cytosol] + H+ [cytosol] + phosphate [cytosol] | several | - | (CN79_RS08790 or CN79_RS08770) or (CN79_RS08800 or CN79_RS08760) or (CN79_RS08765 or CN79_RS08785) or CN79_RS16070 or (CN79_RS08780 or CN79_RS08775 or CN79_RS05100) | -
GLYGLUabc: Glycyl-L-glutamate transport via ABC system | ATP [cytosol] + Glycyl-L-glutamate [extracellular space] + H2O [cytosol] -> ADP [cytosol] + Glycyl-L-glutamate [cytosol] + H+ [cytosol] + phosphate [cytosol] | several | - | (CN79_RS08770 or CN79_RS08790) or (CN79_RS08800 or CN79_RS08760) or (CN79_RS08765 or CN79_RS08785) or CN79_RS16070 or (CN79_RS08775 or CN79_RS08780 or CN79_RS05100) | -
GLYLEUPEPT1tc: Transport of Glycylleucine by the Apical Pept1 Amino Acid Transporters | Glycylleucine [extracellular space] + H+ [extracellular space] -> Glycylleucine [cytosol] + H+ [cytosol] | several | - | (CN79_RS08770 or CN79_RS08790) or (CN79_RS08800 or CN79_RS08760) or (CN79_RS08785 or CN79_RS08765) or CN79_RS16070 or (CN79_RS05100 or CN79_RS08775 or CN79_RS08780) | -
GLYMETabc: Glycyl-L-methionine transport via ABC system | ATP [cytosol] + Glycyl-L-methionine [extracellular space] + H2O [cytosol] -> ADP [cytosol] + Glycyl-L-methionine [cytosol] + H+ [cytosol] + phosphate [cytosol] | several | - | (CN79_RS08770 or CN79_RS08790) or (CN79_RS08800 or CN79_RS08760) or (CN79_RS08765 or CN79_RS08785) or CN79_RS16070 or (CN79_RS08780 or CN79_RS08775 or CN79_RS05100) | -
GLYPHEabc: Glycyl-L-phenylalanine transport via ABC system | ATP [cytosol] + Glycylphenylalanine [extracellular space] + H2O [cytosol] -> ADP [cytosol] + Glycylphenylalanine [cytosol] + H+ [cytosol] + phosphate [cytosol] | several | - | (CN79_RS08770 or CN79_RS08790) or (CN79_RS08800 or CN79_RS08760) or (CN79_RS08765 or CN79_RS08785) or CN79_RS16070 or (CN79_RS05100 or CN79_RS08775 or CN79_RS08780) | -
GLYPROabc: Glycyl-L-proline transport via ABC system | ATP [cytosol] + Glycylproline [extracellular space] + H2O [cytosol] -> ADP [cytosol] + Glycylproline [cytosol] + H+ [cytosol] + phosphate [cytosol] | several | - | (CN79_RS08770 or CN79_RS08790) or (CN79_RS08760 or CN79_RS08800) or (CN79_RS08785 or CN79_RS08765) or CN79_RS16070 or (CN79_RS05100 or CN79_RS08775 or CN79_RS08780) | -